One subsystem of carve_gram_Btheta (inestm28/BioinformaticsDissertation2022), a genome-scale metabolic model of an organism or community that the file does not name: 5 reactions and 5 genes.
The model file names no subsystems; reactions are grouped by the subsystem or pathway that their identifiers have in BiGG, VMH, KEGG or MetaCyc, so a group may be only a fragment of its pathway.

1. ABG4t2
   4-aminobenzoate-glutamate [extracellular space] + H+ [extracellular space] => 4-aminobenzoate-glutamate [cytosol] + H+ [cytosol]
   Genes: WP_008761424.1

2. GALt2_3
   Beta D-Galactose [extracellular space] + H+ [extracellular space] => Beta D-Galactose [cytosol] + H+ [cytosol]

3. NAt6
   H+ [extracellular space] + Sodium [extracellular space] => H+ [cytosol] + Sodium [cytosol]
   Genes: WP_008761361.1 or WP_008767085.1 or WP_011108495.1

4. D sorbitol transport in via proton symport
   H+ [extracellular space] + D-Sorbitol [extracellular space] => H+ [cytosol] + D-Sorbitol [cytosol]
   MetaNetX MNXR104291

5. Major Facilitator(MFS) TCDB:2.A.1.14.6
   Sodium [extracellular space] + Phosphate [extracellular space] => Sodium [cytosol] + Phosphate [cytosol]
   Genes: WP_008765170.1
   MetaNetX MNXR102849

Subsystem: Secondary transporters